# Cysteine and methionine metabolism - Acidithiobacillus ferrooxidans ATCC 23270
KEGG pathway afr00270
Organism: Acidithiobacillus ferrooxidans ATCC 23270 (Prokaryotes > Bacteria > other Pseudomonadota > Acidithiobacillus)
The steps and any description are KEGG's general ones. This genome's genes are matched to them by orthology.
Class: Metabolism > Amino acid metabolism

## Methionine salvage pathway (module M00034, partly present)
1) L-Methionine => S-Adenosyl-L-methionine. Orthophosphate + Diphosphate + S-Adenosyl-L-methionine <=> ATP + L-Methionine + H2O (R00177, EC 2.5.1.6). Catalysed by S-adenosylmethionine synthetase: metK (AFE_0532).
2) S-Adenosyl-L-methionine => S-Adenosylmethioninamine. S-Adenosyl-L-methionine + H+ <=> S-Adenosylmethioninamine + CO2 (R00178, EC 4.1.1.50). Catalysed by S-adenosylmethionine decarboxylase: AFE_0157.
3) S-Adenosylmethioninamine => 5'-Methylthioadenosine. S-Adenosylmethioninamine + Putrescine <=> 5'-Methylthioadenosine + Spermidine (R01920, EC 2.5.1.16). Catalysed by spermidine synthase: AFE_0150, speE (AFE_0156), AFE_2160.
4) 5'-Methylthioadenosine => 5-Methylthio-D-ribose. 5'-Methylthioadenosine + H2O <=> Adenine + 5-Methylthio-D-ribose (R01401, EC 3.2.2.9). Catalysed by adenosylhomocysteine nucleosidase: AFE_2123.
5) 5-Methylthio-D-ribose => S-Methyl-5-thio-D-ribose 1-phosphate. Reaction R04143. No gene is listed for this step.
* Alternative to steps 4-5: 5'-Methylthioadenosine => S-Methyl-5-thio-D-ribose 1-phosphate. 5'-Methylthioadenosine + Orthophosphate <=> Adenine + S-Methyl-5-thio-D-ribose 1-phosphate (R01402, EC 2.4.2.28). Catalysed by purine-nucleoside/S-methyl-5'-thioadenosine phosphorylase / adenosine deaminase: AFE_0432.
6) S-Methyl-5-thio-D-ribose 1-phosphate <=> S-Methyl-5-thio-D-ribulose 1-phosphate (R04420, EC 5.3.1.23). Catalysed by methylthioribose-1-phosphate isomerase: eiF2B (AFE_0893).
7) S-Methyl-5-thio-D-ribulose 1-phosphate => 2,3-Diketo-5-methylthiopentyl-1-phosphate. S-Methyl-5-thio-D-ribulose 1-phosphate <=> 2,3-Diketo-5-methylthiopentyl-1-phosphate + H2O (R07392, EC 4.2.1.109). Catalysed by methylthioribulose-1-phosphate dehydratase: AFE_0436.
8) 2,3-Diketo-5-methylthiopentyl-1-phosphate <=> 2-Hydroxy-3-keto-5-methylthiopentenyl-1-phosphate (R07393, EC 5.3.2.5). Catalysed by 2,3-diketo-5-methylthiopentyl-1-phosphate enolase: ccbL2 (AFE_0434).
9) 2-Hydroxy-3-keto-5-methylthiopentenyl-1-phosphate => 1,2-Dihydroxy-5-(methylthio)pent-1-en-3-one. 2-Hydroxy-3-keto-5-methylthiopentenyl-1-phosphate + H2O <=> 1,2-Dihydroxy-5-(methylthio)pent-1-en-3-one + Orthophosphate (R07394, EC 3.1.3.87). Catalysed by 2-hydroxy-3-keto-5-methylthiopentenyl-1-phosphate phosphatase: AFE_0435.
10) 1,2-Dihydroxy-5-(methylthio)pent-1-en-3-one => 4-Methylthio-2-oxobutanoic acid. 1,2-Dihydroxy-5-(methylthio)pent-1-en-3-one + Oxygen <=> 4-Methylthio-2-oxobutanoic acid + Formate (R07364, EC 1.13.11.54). Catalysed by 1,2-dihydroxy-3-keto-5-methylthiopentene dioxygenase: AFE_0433.
11) 4-Methylthio-2-oxobutanoic acid => L-Methionine. Reaction R07396 or R12507. No gene is listed for this step.

## Methionine biosynthesis, aspartate => homoserine => methionine (module M00017, partly present)
1) L-Aspartate => 4-Phospho-L-aspartate. ATP + L-Aspartate <=> ADP + 4-Phospho-L-aspartate (R00480, EC 2.7.2.4). Catalysed by aspartate kinase: AFE_0407.
2) 4-Phospho-L-aspartate => L-Aspartate 4-semialdehyde. L-Aspartate 4-semialdehyde + Orthophosphate + NADP+ <=> 4-Phospho-L-aspartate + NADPH + H+ (R02291, EC 1.2.1.11). Catalysed by aspartate-semialdehyde dehydrogenase: asd (AFE_2074).
3) L-Aspartate 4-semialdehyde <=> L-Homoserine. L-Homoserine + NAD+ <=> L-Aspartate 4-semialdehyde + NADH + H+ (R01773, EC 1.1.1.3). Catalysed by homoserine dehydrogenase: metM (AFE_0473). Alternatively: L-Homoserine + NADP+ <=> L-Aspartate 4-semialdehyde + NADPH + H+ (R01775, EC 1.1.1.3). Catalysed by homoserine dehydrogenase: metM.
4) L-Homoserine <=> O-Succinyl-L-homoserine. Succinyl-CoA + L-Homoserine <=> CoA + O-Succinyl-L-homoserine (R01777, EC 2.3.1.46). Catalysed by homoserine O-acetyltransferase/O-succinyltransferase: metX (AFE_0293).
5) O-Succinyl-L-homoserine => L-Cystathionine. Reaction R03260. No gene is listed for this step.
6) From the product of step 3: L-Homoserine => O-Phospho-L-homoserine. Reaction R01771. No gene is listed for this step.
7) O-Phospho-L-homoserine => L-Cystathionine. Reaction R13363. No gene is listed for this step.
8) L-Cystathionine => L-Homocysteine. L-Cystathionine + H2O <=> L-Homocysteine + Ammonia + Pyruvate (R01286, EC 4.4.1.13). Catalysed by cysteine-S-conjugate beta-lyase: AFE_0239.
9) L-Homocysteine => L-Methionine. 5-Methyltetrahydropteroyltri-L-glutamate + L-Homocysteine <=> Tetrahydropteroyltri-L-glutamate + L-Methionine (R04405, EC 2.1.1.14). Catalysed by 5-methyltetrahydropteroyltriglutamate--homocysteine methyltransferase: metE (AFE_0288).

## Further reactions
* S-Adenosyl-L-homocysteine => S-Ribosyl-L-homocysteine. S-Adenosyl-L-homocysteine + H2O <=> S-Ribosyl-L-homocysteine + Adenine (R00194, EC 3.2.2.9). Catalysed by adenosylhomocysteine nucleosidase: AFE_2123.
* S-Adenosyl-L-homocysteine => L-Homocysteine. S-Adenosyl-L-homocysteine + H2O <=> Adenosine + L-Homocysteine (R00192, EC 3.13.2.1). Catalysed by adenosylhomocysteinase: ahcY (AFE_0534).
* L-Serine <=> O-Acetyl-L-serine. L-Serine + Acetyl-CoA <=> O-Acetyl-L-serine + CoA (R00586, EC 2.3.1.30). Catalysed by serine O-acetyltransferase: cysE-2 (AFE_0671), cysE-1 (AFE_1505).
* 5'-Methylthioadenosine => 5'-S-Methyl-5'-thioinosine. 5'-Methylthioadenosine + H2O <=> 5'-S-Methyl-5'-thioinosine + Ammonia (R09660, EC 3.5.4.31). Catalysed by 5-methylthioadenosine/S-adenosylhomocysteine deaminase: AFE_1826.
* 5'-S-Methyl-5'-thioinosine => S-Methyl-5-thio-D-ribose 1-phosphate. 5'-S-Methyl-5'-thioinosine + Orthophosphate <=> Hypoxanthine + S-Methyl-5-thio-D-ribose 1-phosphate (R09668, EC 2.4.2.44). Catalysed by 5'-methylthioinosine phosphorylase: mtaP (AFE_0365).
* S-Adenosyl-L-methionine => N-Acyl-L-homoserine lactone + 5'-Methylthioadenosine. Acyl-[acyl-carrier protein] + S-Adenosyl-L-methionine <=> Acyl-carrier protein + 5'-Methylthioadenosine + N-Acyl-L-homoserine lactone (R08940, EC 2.3.1.184). Catalysed by acyl homoserine lactone synthase: AFE_1999.
* 1,2-Dihydroxy-5-(methylthio)pent-1-en-3-one => 3-(Methylthio)propanoate. 1,2-Dihydroxy-5-(methylthio)pent-1-en-3-one + Oxygen <=> 3-(Methylthio)propanoate + Formate + CO (R07363, EC 1.13.11.53). Catalysed by 1,2-dihydroxy-3-keto-5-methylthiopentene dioxygenase: AFE_0433.
* S-Inosyl-L-homocysteine => S-Adenosyl-L-homocysteine. S-Adenosyl-L-homocysteine + H2O <=> S-Inosyl-L-homocysteine + Ammonia (R00193, EC 3.5.4.28). Catalysed by 5-methylthioadenosine/S-adenosylhomocysteine deaminase: AFE_1826.
* L-Homoserine => O-Acetyl-L-homoserine. Acetyl-CoA + L-Homoserine <=> CoA + O-Acetyl-L-homoserine (R01776, EC 2.3.1.31). Catalysed by homoserine O-acetyltransferase/O-succinyltransferase: metX.
* 2-Oxobutanoate <=> (S)-2-Aminobutanoate. (S)-2-Aminobutanoate + 2-Oxoglutarate <=> 2-Oxobutanoate + L-Glutamate (R10991, EC 2.6.1.42). Catalysed by branched-chain amino acid aminotransferase: ilvE (AFE_0547).
* (S)-2-Aminobutanoate => gamma-L-Glutamyl-L-2-aminobutyrate. ATP + L-Glutamate + (S)-2-Aminobutanoate <=> ADP + Orthophosphate + gamma-L-Glutamyl-L-2-aminobutyrate (R10993, EC 6.3.2.2). Catalysed by glutamate---cysteine ligase: gshA (AFE_3064).
* gamma-L-Glutamyl-L-2-aminobutyrate => Ophthalmate. ATP + gamma-L-Glutamyl-L-2-aminobutyrate + Glycine <=> ADP + Orthophosphate + Ophthalmate (R10994, EC 6.3.2.3). Catalysed by glutathione synthase: gshB (AFE_3063).
* O-Succinyl-L-homoserine => L-Homocysteine. O-Succinyl-L-homoserine + Hydrogen sulfide <=> L-Homocysteine + Succinate (R01288, EC 2.5.1.-). Catalysed by O-succinylhomoserine sulfhydrylase: metZ (AFE_2063).
* L-Cysteine <=> Pyruvate. L-Cysteine + H2O <=> Hydrogen sulfide + Pyruvate + Ammonia (R00782, EC 4.4.1.13). Catalysed by cysteine-S-conjugate beta-lyase: AFE_0239.
* 3-Sulfino-L-alanine => 3-Sulfinylpyruvate. 3-Sulfino-L-alanine + 2-Oxoglutarate <=> 3-Sulfinylpyruvate + L-Glutamate (R02619, EC 2.6.1.1). Catalysed by aspartate aminotransferase: aspC (AFE_2022).
* L-Cysteine <=> Mercaptopyruvate. L-Cysteine + 2-Oxoglutarate <=> Mercaptopyruvate + Glutamate (R00896, EC 2.6.1.1). Catalysed by aspartate aminotransferase: aspC.
* L-Cysteate <=> 3-Sulfopyruvate. L-Cysteate + 2-Oxoglutarate <=> 3-Sulfopyruvate + L-Glutamate (R02433, EC 2.6.1.1). Catalysed by aspartate aminotransferase: aspC.
* L-Cystine => Thiocysteine. L-Cystine + H2O <=> Pyruvate + Ammonia + Thiocysteine (R02408, EC 4.4.1.13). Catalysed by cysteine-S-conjugate beta-lyase: AFE_0239.
* O-Phospho-L-serine <=> 3-Phosphonooxypyruvate. O-Phospho-L-serine + 2-Oxoglutarate <=> 3-Phosphonooxypyruvate + L-Glutamate (R04173, EC 2.6.1.52). Catalysed by phosphoserine aminotransferase: serC (AFE_0895).
* 3-Phosphonooxypyruvate <=> 3-Phospho-D-glycerate. 3-Phospho-D-glycerate + NAD+ <=> 3-Phosphonooxypyruvate + NADH + H+ (R01513, EC 1.1.1.95). Catalysed by D-3-phosphoglycerate dehydrogenase / 2-oxoglutarate reductase: serA (AFE_0896).
* O-Acetyl-L-serine => S-Sulfo-L-cysteine. O-Acetyl-L-serine + Thiosulfate <=> S-Sulfo-L-cysteine + Acetate (R03132, EC 2.5.1.144). Catalysed by S-sulfo-L-cysteine synthase (O-acetyl-L-serine-dependent): cysM (AFE_2832).
* (2R)-3-Sulfolactate <=> 3-Sulfopyruvate. (2R)-3-Sulfolactate + NAD+ <=> 3-Sulfopyruvate + NADH + H+ (R07136, EC 1.1.1.37). Catalysed by malate dehydrogenase: AFE_3000.
